Reactions with no subsystem in an organism or community that the file does not name (part 2 of 3)
Subsystem of Psychrobacter_sp_S18_bc14_testmultiplegenomes (TheMEMOLab/SalmonMicrobialGenomeAtlas_SMGA), a genome-scale metabolic model of an organism or community that the file does not name. It holds 301 reactions and 277 genes.

- H2O + 1-tetradecanoyl-sn-glycerol 3-phosphate ⇌ H+ + Glycerol 3-phosphate + Tetradecanoate (n-C14:0) in the cytosol. Lysophospholipase L1 2 acylglycerophosphotidate n C14 0 periplasm (EC 3.1.1.5), encoded by Psychrobacter_sp._S18_bc14__testmultiplegenomes.RAST.CDS.20 or Psychrobacter_sp._S18_bc14__testmultiplegenomes.RAST.CDS.1351.
- H2O + 2-tetradecanoyl-sn-glycerol 3-phosphate ⇌ 2 H+ + Glycerol 3-phosphate + Tetradecanoate (n-C14:0) in the cytosol. Lysophospholipase L2 2 acylglycerophosphotidate n C14 0 (EC 3.1.1.5), encoded by Psychrobacter_sp._S18_bc14__testmultiplegenomes.RAST.CDS.20 or Psychrobacter_sp._S18_bc14__testmultiplegenomes.RAST.CDS.1351.
- H2O + 2-hexadecanoyl-sn-glycerol 3-phosphate ⇌ 2 H+ + Glycerol 3-phosphate + Hexadecanoate (n-C16:0) in the cytosol. Lysophospholipase L2 2 acylglycerophosphotidate n C16 0 (EC 3.1.1.5), encoded by Psychrobacter_sp._S18_bc14__testmultiplegenomes.RAST.CDS.1351 or Psychrobacter_sp._S18_bc14__testmultiplegenomes.RAST.CDS.20.
- H2O + 2-hexadec-9-enoyl-sn-glycerol 3-phosphate ⇌ 2 H+ + Glycerol 3-phosphate + Hexadecenoate (n-C16:1) in the cytosol. Lysophospholipase L2 2 acylglycerophosphotidate n C16 1 (EC 3.1.1.5), encoded by Psychrobacter_sp._S18_bc14__testmultiplegenomes.RAST.CDS.1351 or Psychrobacter_sp._S18_bc14__testmultiplegenomes.RAST.CDS.20.
- H2O + 2-octadecanoyl-sn-glycerol 3-phosphate ⇌ 2 H+ + Glycerol 3-phosphate + Octadecanoate (n-C18:0) in the cytosol. Lysophospholipase L2 2 acylglycerophosphotidate n C18 0 (EC 3.1.1.5), encoded by Psychrobacter_sp._S18_bc14__testmultiplegenomes.RAST.CDS.1351 or Psychrobacter_sp._S18_bc14__testmultiplegenomes.RAST.CDS.20.
- H2O + 2-octadec-11-enoyl-sn-glycerol 3-phosphate ⇌ 2 H+ + Glycerol 3-phosphate + Octadecenoate (n-C18:1) in the cytosol. Lysophospholipase L2 2 acylglycerophosphotidate n C18 1 (EC 3.1.1.5), encoded by Psychrobacter_sp._S18_bc14__testmultiplegenomes.RAST.CDS.20 or Psychrobacter_sp._S18_bc14__testmultiplegenomes.RAST.CDS.1351.
- Glycerol 3-phosphate + CDP-1,2-didodecanoylglycerol ⇌ CMP + Phosphatidylglycerophosphate (didodecanoyl, n-C12:0) in the cytosol. Phosphatidylglycerol synthase n C12 0 (EC 2.7.8.5), encoded by Psychrobacter_sp._S18_bc14__testmultiplegenomes.RAST.CDS.2675.
- H2O + Phosphatidylglycerophosphate (didodecanoyl, n-C12:0) → H+ + Phosphate + Phosphatidylglycerol (didodecanoyl, n-C12:0) in the cytosol. phosphatidylglycerol phosphate phosphatase periplasm n C14 0 (EC 3.1.3.27), encoded by Psychrobacter_sp._S18_bc14__testmultiplegenomes.RAST.CDS.2186.
- Glycerol 3-phosphate + CDP-1,2-ditetradecanoylglycerol ⇌ CMP + Phosphatidylglycerophosphate (ditetradecanoyl, n-C14:0) in the cytosol. Phosphatidylglycerol synthase n C14 0 (EC 2.7.8.5), encoded by Psychrobacter_sp._S18_bc14__testmultiplegenomes.RAST.CDS.2675.
- H2O + Phosphatidylglycerophosphate (ditetradecanoyl, n-C14:0) → H+ + Phosphate + Phosphatidylglycerol (ditetradecanoyl, n-C14:0) in the cytosol. phosphatidylglycerol phosphate phosphatase periplasm n C14 0 (EC 3.1.3.27), encoded by Psychrobacter_sp._S18_bc14__testmultiplegenomes.RAST.CDS.2186.
- Glycerol 3-phosphate + CDP-1,2-ditetradec-7-enoylglycerol ⇌ CMP + Phosphatidylglycerophosphate (ditetradec-7-enoyl, n-C14:1) in the cytosol. Phosphatidylglycerol synthase n C14 1 (EC 2.7.8.5), encoded by Psychrobacter_sp._S18_bc14__testmultiplegenomes.RAST.CDS.2675.
- H2O + Phosphatidylglycerophosphate (ditetradec-7-enoyl, n-C14:1) → H+ + Phosphate + Phosphatidylglycerol (ditetradec-7-enoyl, n-C14:1) in the cytosol. phosphatidylglycerol phosphate phosphatase periplasm n C14 1 (EC 3.1.3.27), encoded by Psychrobacter_sp._S18_bc14__testmultiplegenomes.RAST.CDS.2186.
- Glycerol 3-phosphate + CDP-1,2-dihexadecanoylglycerol ⇌ CMP + Phosphatidylglycerophosphate (dihexadecanoyl, n-C16:0) in the cytosol. Phosphatidylglycerol synthase n C16 0 (EC 2.7.8.5), encoded by Psychrobacter_sp._S18_bc14__testmultiplegenomes.RAST.CDS.2675.
- H2O + Phosphatidylglycerophosphate (dihexadecanoyl, n-C16:0) → H+ + Phosphate + Phosphatidylglycerol (dihexadecanoyl, n-C16:0) in the cytosol. phosphatidylglycerol phosphate phosphatase periplasm n C16 0 (EC 3.1.3.27), encoded by Psychrobacter_sp._S18_bc14__testmultiplegenomes.RAST.CDS.2186.
- alipp + Phosphatidylglycerol (dihexadecanoyl, n-C16:0) ⇌ H+ + lipp + 2-Acyl-sn-glycero-3-phosphoglycerol (n-C16:0) in the cytosol. apolipoprotein N acyltransferase phosphatidylglycerol periplasm, encoded by Psychrobacter_sp._S18_bc14__testmultiplegenomes.RAST.CDS.2030 or Psychrobacter_sp._S18_bc14__testmultiplegenomes.RAST.CDS.3559 or Psychrobacter_sp._S18_bc14__testmultiplegenomes.RAST.CDS.3558.
- H2O + 2-Acyl-sn-glycero-3-phosphoglycerol (n-C16:0) ⇌ H+ + Hexadecanoate (n-C16:0) + Glycerophosphoglycerol in the cytosol. Lysophospholipase L2 2 acylglycerophosphoglycerol n C16 0 (EC 3.1.1.5), encoded by Psychrobacter_sp._S18_bc14__testmultiplegenomes.RAST.CDS.20 or Psychrobacter_sp._S18_bc14__testmultiplegenomes.RAST.CDS.1351.
- H2O + 1-Acyl-sn-glycero-3-phosphoglycerol (n-C14:0) ⇌ H+ + Tetradecanoate (n-C14:0) + Glycerophosphoglycerol in the cytosol. Lysophospholipase L1 2 acylglycerophosphoglycerol n C14 0 periplasm (EC 3.1.1.5), encoded by Psychrobacter_sp._S18_bc14__testmultiplegenomes.RAST.CDS.1351 or Psychrobacter_sp._S18_bc14__testmultiplegenomes.RAST.CDS.20.
- H2O + 1-Acyl-sn-glycero-3-phosphoglycerol (n-C14:1) ⇌ H+ + Tetradecenoate (n-C14:1) + Glycerophosphoglycerol in the cytosol. Lysophospholipase L1 2 acylglycerophosphoglycerol n C14 1 periplasm (EC 3.1.1.5), encoded by Psychrobacter_sp._S18_bc14__testmultiplegenomes.RAST.CDS.1351 or Psychrobacter_sp._S18_bc14__testmultiplegenomes.RAST.CDS.20.
- H2O + 1-Acyl-sn-glycero-3-phosphoglycerol (n-C16:0) ⇌ H+ + Hexadecanoate (n-C16:0) + Glycerophosphoglycerol in the cytosol. Lysophospholipase L1 2 acylglycerophosphoglycerol n C16 0 periplasm (EC 3.1.1.5), encoded by Psychrobacter_sp._S18_bc14__testmultiplegenomes.RAST.CDS.1351 or Psychrobacter_sp._S18_bc14__testmultiplegenomes.RAST.CDS.20.
- H2O + 1-Acyl-sn-glycero-3-phosphoglycerol (n-C16:1) ⇌ H+ + Hexadecenoate (n-C16:1) + Glycerophosphoglycerol in the cytosol. Lysophospholipase L1 2 acylglycerophosphoglycerol n C16 1 periplasm (EC 3.1.1.5), encoded by Psychrobacter_sp._S18_bc14__testmultiplegenomes.RAST.CDS.20 or Psychrobacter_sp._S18_bc14__testmultiplegenomes.RAST.CDS.1351.
- H2O + 1-Acyl-sn-glycero-3-phosphoglycerol (n-C18:0) ⇌ H+ + Octadecanoate (n-C18:0) + Glycerophosphoglycerol in the cytosol. Lysophospholipase L1 2 acylglycerophosphoglycerol n C18 0 periplasm (EC 3.1.1.5), encoded by Psychrobacter_sp._S18_bc14__testmultiplegenomes.RAST.CDS.20 or Psychrobacter_sp._S18_bc14__testmultiplegenomes.RAST.CDS.1351.
- H2O + 1-Acyl-sn-glycero-3-phosphoglycerol (n-C18:1) ⇌ H+ + Glycerophosphoglycerol + Octadecenoate (n-C18:1) in the cytosol. Lysophospholipase L1 2 acylglycerophosphoglycerol n C18 1 periplasm (EC 3.1.1.5), encoded by Psychrobacter_sp._S18_bc14__testmultiplegenomes.RAST.CDS.1351 or Psychrobacter_sp._S18_bc14__testmultiplegenomes.RAST.CDS.20.
- H2O + 2-Acyl-sn-glycero-3-phosphoglycerol (n-C14:0) ⇌ H+ + Tetradecanoate (n-C14:0) + Glycerophosphoglycerol in the cytosol. Lysophospholipase L2 2 acylglycerophosphoglycerol n C14 0 (EC 3.1.1.5), encoded by Psychrobacter_sp._S18_bc14__testmultiplegenomes.RAST.CDS.20 or Psychrobacter_sp._S18_bc14__testmultiplegenomes.RAST.CDS.1351.
- H2O + 2-Acyl-sn-glycero-3-phosphoglycerol (n-C16:1) ⇌ H+ + Hexadecenoate (n-C16:1) + Glycerophosphoglycerol in the cytosol. Lysophospholipase L2 2 acylglycerophosphoglycerol n C16 1 (EC 3.1.1.5), encoded by Psychrobacter_sp._S18_bc14__testmultiplegenomes.RAST.CDS.20 or Psychrobacter_sp._S18_bc14__testmultiplegenomes.RAST.CDS.1351.
- H2O + 2-Acyl-sn-glycero-3-phosphoglycerol (n-C18:0) ⇌ H+ + Octadecanoate (n-C18:0) + Glycerophosphoglycerol in the cytosol. Lysophospholipase L2 2 acylglycerophosphoglycerol n C18 0 (EC 3.1.1.5), encoded by Psychrobacter_sp._S18_bc14__testmultiplegenomes.RAST.CDS.1351 or Psychrobacter_sp._S18_bc14__testmultiplegenomes.RAST.CDS.20.
- H2O + 2-Acyl-sn-glycero-3-phosphoglycerol (n-C18:1) ⇌ H+ + Glycerophosphoglycerol + Octadecenoate (n-C18:1) in the cytosol. Lysophospholipase L2 2 acylglycerophosphoglycerol n C18 1 (EC 3.1.1.5), encoded by Psychrobacter_sp._S18_bc14__testmultiplegenomes.RAST.CDS.20 or Psychrobacter_sp._S18_bc14__testmultiplegenomes.RAST.CDS.1351.
- H2O + 2-Acyl-sn-glycero-3-phosphoethanolamine (n-C18:1) ⇌ H+ + Sn-Glycero-3-phosphoethanolamine + Octadecenoate (n-C18:1) in the cytosol. Lysophospholipase L2 2 acylglycerophosphoethanolamine n C18 1 (EC 3.1.1.5), encoded by Psychrobacter_sp._S18_bc14__testmultiplegenomes.RAST.CDS.1351 or Psychrobacter_sp._S18_bc14__testmultiplegenomes.RAST.CDS.20.
- H2O + 1-Acyl-sn-glycero-3-phosphoethanolamine (n-C14:0) ⇌ H+ + Sn-Glycero-3-phosphoethanolamine + Tetradecanoate (n-C14:0) in the cytosol. Lysophospholipase L1 2 acylglycerophosphoethanolamine n C14 0 periplasm (EC 3.1.1.5), encoded by Psychrobacter_sp._S18_bc14__testmultiplegenomes.RAST.CDS.20 or Psychrobacter_sp._S18_bc14__testmultiplegenomes.RAST.CDS.1351.
- H2O + 1-Acyl-sn-glycero-3-phosphoethanolamine (n-C14:1) ⇌ H+ + Sn-Glycero-3-phosphoethanolamine + Tetradecenoate (n-C14:1) in the cytosol. Lysophospholipase L1 2 acylglycerophosphoethanolamine n C14 1 periplasm (EC 3.1.1.5), encoded by Psychrobacter_sp._S18_bc14__testmultiplegenomes.RAST.CDS.20 or Psychrobacter_sp._S18_bc14__testmultiplegenomes.RAST.CDS.1351.
- H2O + 1-Acyl-sn-glycero-3-phosphoethanolamine (n-C16:0) ⇌ H+ + Hexadecanoate (n-C16:0) + Sn-Glycero-3-phosphoethanolamine in the cytosol. Lysophospholipase L1 2 acylglycerophosphoethanolamine n C16 0 periplasm (EC 3.1.1.5), encoded by Psychrobacter_sp._S18_bc14__testmultiplegenomes.RAST.CDS.20 or Psychrobacter_sp._S18_bc14__testmultiplegenomes.RAST.CDS.1351.
- H2O + 1-Acyl-sn-glycero-3-phosphoethanolamine (n-C16:1) ⇌ H+ + Sn-Glycero-3-phosphoethanolamine + Hexadecenoate (n-C16:1) in the cytosol. Lysophospholipase L1 2 acylglycerophosphoethanolamine n C16 1 periplasm (EC 3.1.1.5), encoded by Psychrobacter_sp._S18_bc14__testmultiplegenomes.RAST.CDS.1351 or Psychrobacter_sp._S18_bc14__testmultiplegenomes.RAST.CDS.20.
- H2O + 2-Acyl-sn-glycero-3-phosphoethanolamine (n-C14:0) ⇌ H+ + Sn-Glycero-3-phosphoethanolamine + Tetradecanoate (n-C14:0) in the cytosol. Lysophospholipase L2 2 acylglycerophosphoethanolamine n C14 0 (EC 3.1.1.5), encoded by Psychrobacter_sp._S18_bc14__testmultiplegenomes.RAST.CDS.1351 or Psychrobacter_sp._S18_bc14__testmultiplegenomes.RAST.CDS.20.
- H2O + 2-Acyl-sn-glycero-3-phosphoethanolamine (n-C16:0) ⇌ H+ + Hexadecanoate (n-C16:0) + Sn-Glycero-3-phosphoethanolamine in the cytosol. Lysophospholipase L2 2 acylglycerophosphoethanolamine n C16 0 (EC 3.1.1.5), encoded by Psychrobacter_sp._S18_bc14__testmultiplegenomes.RAST.CDS.20 or Psychrobacter_sp._S18_bc14__testmultiplegenomes.RAST.CDS.1351.
- H2O + 2-Acyl-sn-glycero-3-phosphoethanolamine (n-C16:1) ⇌ H+ + Sn-Glycero-3-phosphoethanolamine + Hexadecenoate (n-C16:1) in the cytosol. Lysophospholipase L2 2 acylglycerophosphoethanolamine n C16 1 (EC 3.1.1.5), encoded by Psychrobacter_sp._S18_bc14__testmultiplegenomes.RAST.CDS.1351 or Psychrobacter_sp._S18_bc14__testmultiplegenomes.RAST.CDS.20.
- H2O + 2-Acyl-sn-glycero-3-phosphoethanolamine (n-C18:0) ⇌ H+ + Sn-Glycero-3-phosphoethanolamine + Octadecanoate (n-C18:0) in the cytosol. Lysophospholipase L2 2 acylglycerophosphoethanolamine n C18 0 (EC 3.1.1.5), encoded by Psychrobacter_sp._S18_bc14__testmultiplegenomes.RAST.CDS.20 or Psychrobacter_sp._S18_bc14__testmultiplegenomes.RAST.CDS.1351.
- H2O + 1,2-dioctadecanoyl-sn-glycerol 3-phosphate ⇌ H+ + Octadecanoate (n-C18:0) + 2-octadecanoyl-sn-glycerol 3-phosphate in the cytosol. Phospholipase A1 phosphatidate n C18 0 periplasm (EC 3.1.1.32), encoded by Psychrobacter_sp._S18_bc14__testmultiplegenomes.RAST.CDS.2755.
- ATP + Coenzyme A + Hexadecenoate (n-C16:1) → Diphosphate + AMP + Hexadecenoyl-CoA (n-C16:1CoA) in the cytosol. fatty acid CoA ligase hexadecenoate peroxisomal, encoded by Psychrobacter_sp._S18_bc14__testmultiplegenomes.RAST.CDS.768 or Psychrobacter_sp._S18_bc14__testmultiplegenomes.RAST.CDS.2620 or Psychrobacter_sp._S18_bc14__testmultiplegenomes.RAST.CDS.770 or Psychrobacter_sp._S18_bc14__testmultiplegenomes.RAST.CDS.767 or Psychrobacter_sp._S18_bc14__testmultiplegenomes.RAST.CDS.3395 or Psychrobacter_sp._S18_bc14__testmultiplegenomes.RAST.CDS.1857 or Psychrobacter_sp._S18_bc14__testmultiplegenomes.RAST.CDS.1858 or Psychrobacter_sp._S18_bc14__testmultiplegenomes.RAST.CDS.769.
- ATP + Coenzyme A + Octadecenoate (n-C18:1) → Diphosphate + AMP + Octadecenoyl-CoA (n-C18:1CoA) in the cytosol. fatty acid CoA ligase octadecenoate, encoded by Psychrobacter_sp._S18_bc14__testmultiplegenomes.RAST.CDS.768 or Psychrobacter_sp._S18_bc14__testmultiplegenomes.RAST.CDS.2620 or Psychrobacter_sp._S18_bc14__testmultiplegenomes.RAST.CDS.770 or Psychrobacter_sp._S18_bc14__testmultiplegenomes.RAST.CDS.767 or Psychrobacter_sp._S18_bc14__testmultiplegenomes.RAST.CDS.1857 or Psychrobacter_sp._S18_bc14__testmultiplegenomes.RAST.CDS.3395 or Psychrobacter_sp._S18_bc14__testmultiplegenomes.RAST.CDS.769 or Psychrobacter_sp._S18_bc14__testmultiplegenomes.RAST.CDS.1858.
- alipp + Phosphatidylethanolamine (dihexadecanoyl, n-C16:0) ⇌ H+ + 2-Acyl-sn-glycero-3-phosphoethanolamine (n-C16:0) + lipp in the cytosol. apolipoprotein N acyltransferase phosphatidylethanolamine periplasm, encoded by Psychrobacter_sp._S18_bc14__testmultiplegenomes.RAST.CDS.2030 or Psychrobacter_sp._S18_bc14__testmultiplegenomes.RAST.CDS.3558 or Psychrobacter_sp._S18_bc14__testmultiplegenomes.RAST.CDS.3559.
- Glycerol 3-phosphate + CDP-1,2-dihexadec-9-enoylglycerol ⇌ CMP + Phosphatidylglycerophosphate (dihexadec-9-enoyl, n-C16:1) in the cytosol. Phosphatidylglycerol synthase n C16 1 (EC 2.7.8.5), encoded by Psychrobacter_sp._S18_bc14__testmultiplegenomes.RAST.CDS.2675.
- H2O + Phosphatidylglycerophosphate (dihexadec-9-enoyl, n-C16:1) → H+ + Phosphate + Phosphatidylglycerol (dihexadec-9-enoyl, n-C16:1) in the cytosol. phosphatidylglycerol phosphate phosphatase periplasm n C16 1 (EC 3.1.3.27), encoded by Psychrobacter_sp._S18_bc14__testmultiplegenomes.RAST.CDS.2186.
- Glycerol 3-phosphate + CDP-1,2-dioctadecanoylglycerol ⇌ CMP + Phosphatidylglycerophosphate (dioctadecanoyl, n-C18:0) in the cytosol. Phosphatidylglycerol synthase n C18 0 (EC 2.7.8.5), encoded by Psychrobacter_sp._S18_bc14__testmultiplegenomes.RAST.CDS.2675.
- H2O + Phosphatidylglycerophosphate (dioctadecanoyl, n-C18:0) → H+ + Phosphate + Phosphatidylglycerol (dioctadecanoyl, n-C18:0) in the cytosol. phosphatidylglycerol phosphate phosphatase periplasm n C18 0 (EC 3.1.3.27), encoded by Psychrobacter_sp._S18_bc14__testmultiplegenomes.RAST.CDS.2186.
- 2 Phosphatidylglycerol (dioctadecanoyl, n-C18:0) → Glycerol + Cardiolipin (tetraoctadecanoyl, n-C18:0) in the cytosol. stearoyl cardiolipin synthase, encoded by unknown gene.
- H+ + Glycerol 3-phosphate + Palmitoyl-CoA (n-C16:0CoA) → Coenzyme A + 1-hexadecanoyl-sn-glycerol 3-phosphate in the cytosol. glycerol 3 phosphate acyl coa acyltransferase 16 0 (EC 2.3.1.15), encoded by Psychrobacter_sp._S18_bc14__testmultiplegenomes.RAST.CDS.2569.
- Glycerol 3-phosphate + Tetradecanoyl-CoA (n-C14:0CoA) → Coenzyme A + 1-tetradecanoyl-sn-glycerol 3-phosphate in the cytosol. myristoyl glycerol 3 phosphate O acyltransferase (EC 2.3.1.15), encoded by Psychrobacter_sp._S18_bc14__testmultiplegenomes.RAST.CDS.2569.
- Glycerol 3-phosphate + cdpdihpdecg ⇌ CMP + pgpi17 in the cytosol. isoheptadecanoyl CDPdiacylglycerol sn glycerol 3 phosphate 3 phosphatidyltransferase (EC 2.7.8.5), encoded by Psychrobacter_sp._S18_bc14__testmultiplegenomes.RAST.CDS.2675.
- H2O + pgpi17 → H+ + Phosphate + pgi17 in the cytosol. isoheptadecanoyl Phosphatidylglycerophosphate phosphohydrolase (EC 3.1.3.27), encoded by Psychrobacter_sp._S18_bc14__testmultiplegenomes.RAST.CDS.2186.
- Glycerol 3-phosphate + cdpdaihpdecg ⇌ CMP + pgpai17 in the cytosol. anteisoheptadecanoyl CDPdiacylglycerol sn glycerol 3 phosphate 3 phosphatidyltransferase (EC 2.7.8.5), encoded by Psychrobacter_sp._S18_bc14__testmultiplegenomes.RAST.CDS.2675.
- H2O + pgpai17 → H+ + Phosphate + pgai17 in the cytosol. anteisoheptadecanoyl Phosphatidylglycerophosphate phosphohydrolase (EC 3.1.3.27), encoded by Psychrobacter_sp._S18_bc14__testmultiplegenomes.RAST.CDS.2186.
- Glycerol 3-phosphate + cdpditdecg ⇌ CMP + pgpi14 in the cytosol. isotetradecanoyl CDPdiacylglycerol sn glycerol 3 phosphate 3 phosphatidyltransferase (EC 2.7.8.5), encoded by Psychrobacter_sp._S18_bc14__testmultiplegenomes.RAST.CDS.2675.
- H2O + pgpi14 → H+ + Phosphate + pgi14 in the cytosol. isotetradecanoyl Phosphatidylglycerophosphate phosphohydrolase (EC 3.1.3.27), encoded by Psychrobacter_sp._S18_bc14__testmultiplegenomes.RAST.CDS.2186.
- Glycerol 3-phosphate + cdpdipdecg ⇌ CMP + pgpi15 in the cytosol. isopentadecanoyl CDPdiacylglycerol sn glycerol 3 phosphate 3 phosphatidyltransferase (EC 2.7.8.5), encoded by Psychrobacter_sp._S18_bc14__testmultiplegenomes.RAST.CDS.2675.
- H2O + pgpi15 → H+ + Phosphate + pgi15 in the cytosol. isopentadecanoyl Phosphatidylglycerophosphate phosphohydrolase (EC 3.1.3.27), encoded by Psychrobacter_sp._S18_bc14__testmultiplegenomes.RAST.CDS.2186.
- Glycerol 3-phosphate + cdpdaipdecg ⇌ CMP + pgpai15 in the cytosol. anteisopentadecanoyl CDPdiacylglycerol sn glycerol 3 phosphate 3 phosphatidyltransferase (EC 2.7.8.5), encoded by Psychrobacter_sp._S18_bc14__testmultiplegenomes.RAST.CDS.2675.
- H2O + pgpai15 → H+ + Phosphate + pgai15 in the cytosol. anteisopentadecanoyl Phosphatidylglycerophosphate phosphohydrolase (EC 3.1.3.27), encoded by Psychrobacter_sp._S18_bc14__testmultiplegenomes.RAST.CDS.2186.
- Glycerol 3-phosphate + cdpdihdecg ⇌ CMP + pgpi16 in the cytosol. isohexadecanoyl CDPdiacylglycerol sn glycerol 3 phosphate 3 phosphatidyltransferase (EC 2.7.8.5), encoded by Psychrobacter_sp._S18_bc14__testmultiplegenomes.RAST.CDS.2675.
- H2O + pgpi16 → H+ + Phosphate + pgi16 in the cytosol. isohexadecanoyl Phosphatidylglycerophosphate phosphohydrolase (EC 3.1.3.27), encoded by Psychrobacter_sp._S18_bc14__testmultiplegenomes.RAST.CDS.2186.
- L-Serine + CDP-1,2-didodecanoylglycerol → 2 H+ + CMP + Phosphatidylserine (didodecanoyl, n-C12:0) in the cytosol. Phosphatidylserine syntase n C12 0 (EC 2.7.8.8), encoded by Psychrobacter_sp._S18_bc14__testmultiplegenomes.RAST.CDS.3209.
- 2 H+ + Phosphatidylserine (didodecanoyl, n-C12:0) → CO2 + Phosphatidylethanolamine (didodecanoyl, n-C12:0) in the cytosol. Phosphatidylserine decarboxylase n C12 0 (EC 4.1.1.65), encoded by Psychrobacter_sp._S18_bc14__testmultiplegenomes.RAST.CDS.1953.
- L-Serine + CDP-1,2-ditetradecanoylglycerol → 2 H+ + CMP + Phosphatidylserine (ditetradecanoyl, n-C14:0) in the cytosol. Phosphatidylserine syntase n C14 0 (EC 2.7.8.8), encoded by Psychrobacter_sp._S18_bc14__testmultiplegenomes.RAST.CDS.3209.
- 2 H+ + Phosphatidylserine (ditetradecanoyl, n-C14:0) → CO2 + Phosphatidylethanolamine (ditetradecanoyl, n-C14:0) in the cytosol. Phosphatidylserine decarboxylase n C14 0 (EC 4.1.1.65), encoded by Psychrobacter_sp._S18_bc14__testmultiplegenomes.RAST.CDS.1953.
- L-Serine + CDP-1,2-ditetradec-7-enoylglycerol → 2 H+ + CMP + Phosphatidylserine (ditetradec-7-enoyl, n-C14:1) in the cytosol. Phosphatidylserine syntase n C14 1 (EC 2.7.8.8), encoded by Psychrobacter_sp._S18_bc14__testmultiplegenomes.RAST.CDS.3209.
- 2 H+ + Phosphatidylserine (ditetradec-7-enoyl, n-C14:1) → CO2 + Phosphatidylethanolamine (ditetradec-7-enoyl, n-C14:1) in the cytosol. Phosphatidylserine decarboxylase n C14 1 (EC 4.1.1.65), encoded by Psychrobacter_sp._S18_bc14__testmultiplegenomes.RAST.CDS.1953.
- L-Serine + CDP-1,2-dihexadecanoylglycerol → 2 H+ + CMP + Phosphatidylserine (dihexadecanoyl, n-C16:0) in the cytosol. Phosphatidylserine syntase n C16 0 (EC 2.7.8.8), encoded by Psychrobacter_sp._S18_bc14__testmultiplegenomes.RAST.CDS.3209.
- 2 H+ + Phosphatidylserine (dihexadecanoyl, n-C16:0) → CO2 + Phosphatidylethanolamine (dihexadecanoyl, n-C16:0) in the cytosol. Phosphatidylserine decarboxylase n C16 0 (EC 4.1.1.65), encoded by Psychrobacter_sp._S18_bc14__testmultiplegenomes.RAST.CDS.1953.
- L-Serine + CDP-1,2-dihexadec-9-enoylglycerol → 2 H+ + CMP + Phosphatidylserine (dihexadec-9-enoyl, n-C16:1) in the cytosol. Phosphatidylserine syntase n C16 1 (EC 2.7.8.8), encoded by Psychrobacter_sp._S18_bc14__testmultiplegenomes.RAST.CDS.3209.
- 2 H+ + Phosphatidylserine (dihexadec-9-enoyl, n-C16:1) → CO2 + Phosphatidylethanolamine (dihexadec-9enoyl, n-C16:1) in the cytosol. Phosphatidylserine decarboxylase n C16 1 (EC 4.1.1.65), encoded by Psychrobacter_sp._S18_bc14__testmultiplegenomes.RAST.CDS.1953.
- L-Serine + CDP-1,2-dioctadecanoylglycerol → 2 H+ + CMP + Phosphatidylserine (dioctadecanoyl, n-C18:0) in the cytosol. Phosphatidylserine syntase n C18 0 (EC 2.7.8.8), encoded by Psychrobacter_sp._S18_bc14__testmultiplegenomes.RAST.CDS.3209.
- 2 H+ + Phosphatidylserine (dioctadecanoyl, n-C18:0) → CO2 + Phosphatidylethanolamine (dioctadecanoyl, n-C18:0) in the cytosol. Phosphatidylserine decarboxylase n C18 0 (EC 4.1.1.65), encoded by Psychrobacter_sp._S18_bc14__testmultiplegenomes.RAST.CDS.1953.
- L-Serine + cdpdihpdecg → 2 H+ + CMP + psi17 in the cytosol. isoheptadecanoyl CDPdiacylglycerol serine O phosphatidyltransferase (EC 2.7.8.8), encoded by Psychrobacter_sp._S18_bc14__testmultiplegenomes.RAST.CDS.3209.
- 2 H+ + psi17 → CO2 + pei17 in the cytosol. isoheptadecanoyl phosphatidylserine decarboxylase (EC 4.1.1.65), encoded by Psychrobacter_sp._S18_bc14__testmultiplegenomes.RAST.CDS.1953.
- L-Serine + cdpdaihpdecg → 2 H+ + CMP + psai17 in the cytosol. anteisoheptadecanoyl CDPdiacylglycerol serine O phosphatidyltransferase (EC 2.7.8.8), encoded by Psychrobacter_sp._S18_bc14__testmultiplegenomes.RAST.CDS.3209.
- 2 H+ + psai17 → CO2 + peai17 in the cytosol. anteisoheptadecanoyl phosphatidylserine decarboxylase (EC 4.1.1.65), encoded by Psychrobacter_sp._S18_bc14__testmultiplegenomes.RAST.CDS.1953.
- L-Serine + cdpditdecg → 2 H+ + CMP + psi14 in the cytosol. isotetradecanoyl CDPdiacylglycerol serine O phosphatidyltransferase (EC 2.7.8.8), encoded by Psychrobacter_sp._S18_bc14__testmultiplegenomes.RAST.CDS.3209.
- 2 H+ + psi14 → CO2 + pei14 in the cytosol. isotetradecanoyl phosphatidylserine decarboxylase (EC 4.1.1.65), encoded by Psychrobacter_sp._S18_bc14__testmultiplegenomes.RAST.CDS.1953.
- L-Serine + cdpdipdecg → 2 H+ + CMP + psi15 in the cytosol. isopentadecanoyl CDPdiacylglycerol serine O phosphatidyltransferase (EC 2.7.8.8), encoded by Psychrobacter_sp._S18_bc14__testmultiplegenomes.RAST.CDS.3209.
- 2 H+ + psi15 → CO2 + pei15 in the cytosol. isopentadecanoyl phosphatidylserine decarboxylase (EC 4.1.1.65), encoded by Psychrobacter_sp._S18_bc14__testmultiplegenomes.RAST.CDS.1953.
- L-Serine + cdpdaipdecg → 2 H+ + CMP + psai15 in the cytosol. anteisopentadecanoyl CDPdiacylglycerol serine O phosphatidyltransferase (EC 2.7.8.8), encoded by Psychrobacter_sp._S18_bc14__testmultiplegenomes.RAST.CDS.3209.
- 2 H+ + psai15 → CO2 + peai15 in the cytosol. anteisopentadecanoyl phosphatidylserine decarboxylase (EC 4.1.1.65), encoded by Psychrobacter_sp._S18_bc14__testmultiplegenomes.RAST.CDS.1953.
- L-Serine + cdpdihdecg → 2 H+ + CMP + psi16 in the cytosol. isohexadecanoyl CDPdiacylglycerol serine O phosphatidyltransferase (EC 2.7.8.8), encoded by Psychrobacter_sp._S18_bc14__testmultiplegenomes.RAST.CDS.3209.
- 2 H+ + psi16 → CO2 + pei16 in the cytosol. isohexadecanoyl phosphatidylserine decarboxylase (EC 4.1.1.65), encoded by Psychrobacter_sp._S18_bc14__testmultiplegenomes.RAST.CDS.1953.
- CTP + 1,2-ditetradecanoyl-sn-glycerol 3-phosphate → H+ + Diphosphate + CDP-1,2-ditetradecanoylglycerol in the cytosol. CDP diacylglycerol synthetase n C14 0 (EC 2.7.7.41), encoded by Psychrobacter_sp._S18_bc14__testmultiplegenomes.RAST.CDS.1333.
- H2O + Tetradecanoyl-CoA (n-C14:0CoA) → H+ + Coenzyme A + Tetradecanoate (n-C14:0) in the cytosol. myristoyl CoA hydrolase (EC 3.1.2.2), encoded by Psychrobacter_sp._S18_bc14__testmultiplegenomes.RAST.CDS.2041.
- Palmitoyl-ACP (n-C16:0ACP) + Malonyl-[acyl-carrier protein] → CO2 + ACP + 3ooctdecACP in the cytosol. 3 Oxooctodecanoyl ACP malonyl acyl carrier protein C acyltransferase decarboxylating (EC 2.3.1.0), encoded by Psychrobacter_sp._S18_bc14__testmultiplegenomes.RAST.CDS.1906 or Psychrobacter_sp._S18_bc14__testmultiplegenomes.RAST.CDS.2020.
- H+ + Nicotinamide adenine dinucleotide phosphate - reduced + 3ooctdecACP ⇌ Nicotinamide adenine dinucleotide phosphate + 3hoctdecACP in the cytosol. 3 Hydroxyoctodecanoyl ACP NADP plus oxidoreductase (EC 1.1.1.0), encoded by Psychrobacter_sp._S18_bc14__testmultiplegenomes.RAST.CDS.3156 or Psychrobacter_sp._S18_bc14__testmultiplegenomes.RAST.CDS.3157.
- 3hoctdecACP ⇌ H2O + Trans-octadec-2-enoyl-[acyl-carrier protein] in the cytosol. trans Octodec 2 enoyl ACP hydro lyase (EC 4.2.1.0), encoded by Psychrobacter_sp._S18_bc14__testmultiplegenomes.RAST.CDS.1323.
- (R)-3-Hydroxyoctadecanoyl-[acyl-carrier protein] ⇌ H2O + Trans-octadec-2-enoyl-[acyl-carrier protein] in the cytosol. 3 hydroxyacyl acyl carrier protein dehydratase n C18 0 (EC 4.2.1.61), encoded by Psychrobacter_sp._S18_bc14__testmultiplegenomes.RAST.CDS.1323.
- H+ + Nicotinamide adenine dinucleotide - reduced + Trans-octadec-2-enoyl-[acyl-carrier protein] ⇌ Nicotinamide adenine dinucleotide + Octadecanoyl-ACP (n-C18:0ACP) in the cytosol. enoyl acyl carrier protein reductase NADH n C18 0 (EC 1.3.1.9), encoded by Psychrobacter_sp._S18_bc14__testmultiplegenomes.RAST.CDS.509.
- H2O + Nicotinamide adenine dinucleotide + Glyoxylate ⇌ 2 H+ + Nicotinamide adenine dinucleotide - reduced + Oxalate in the cytosol. aldehyde dehydrogenase glyoxylate NAD, encoded by Psychrobacter_sp._S18_bc14__testmultiplegenomes.RAST.CDS.932 or Psychrobacter_sp._S18_bc14__testmultiplegenomes.RAST.CDS.241 or Psychrobacter_sp._S18_bc14__testmultiplegenomes.RAST.CDS.1432 or Psychrobacter_sp._S18_bc14__testmultiplegenomes.RAST.CDS.354 or Psychrobacter_sp._S18_bc14__testmultiplegenomes.RAST.CDS.355.
- H2O + Nicotinamide adenine dinucleotide + Aminoacetaldehyde → 2 H+ + Nicotinamide adenine dinucleotide - reduced + Glycine in the cytosol. aldehyde dehydrogenase aminoacetaldehyde NAD, encoded by Psychrobacter_sp._S18_bc14__testmultiplegenomes.RAST.CDS.241 or Psychrobacter_sp._S18_bc14__testmultiplegenomes.RAST.CDS.932 or Psychrobacter_sp._S18_bc14__testmultiplegenomes.RAST.CDS.1432 or Psychrobacter_sp._S18_bc14__testmultiplegenomes.RAST.CDS.354 or Psychrobacter_sp._S18_bc14__testmultiplegenomes.RAST.CDS.355.
- H2O + L glycinylglutamate ⇌ L-Glutamate + Glycine in the cytosol. methionyl aminopeptidase, encoded by Psychrobacter_sp._S18_bc14__testmultiplegenomes.RAST.CDS.3016 or (Psychrobacter_sp._S18_bc14__testmultiplegenomes.RAST.CDS.385 or Psychrobacter_sp._S18_bc14__testmultiplegenomes.RAST.CDS.386) or Psychrobacter_sp._S18_bc14__testmultiplegenomes.RAST.CDS.2406.
- ATP + L-Glutamate + 10-Formyltetrahydrofolate → H+ + ADP + Phosphate + 10-Formyltetrahydrofolyl L-glutamate in the cytosol. 10 Formyltetrahydrofolate L glutamate ligase ADP forming (EC 6.3.2.12, 6.3.2.17), encoded by Psychrobacter_sp._S18_bc14__testmultiplegenomes.RAST.CDS.3091 and Psychrobacter_sp._S18_bc14__testmultiplegenomes.RAST.CDS.3091.
- H+ + L-Glutamate + L-3-Cyanoalanine → H2O + CO2 + Gamma-Glutamyl-3-aminopropiononitrile in the cytosol. gamma glutamyltranspeptidase family protein (EC 2.3.2.2), encoded by Psychrobacter_sp._S18_bc14__testmultiplegenomes.RAST.CDS.733.
- H2O + alaglu ⇌ L-Glutamate + L-Alanine in the cytosol. methionyl aminopeptidase, encoded by Psychrobacter_sp._S18_bc14__testmultiplegenomes.RAST.CDS.3016 or (Psychrobacter_sp._S18_bc14__testmultiplegenomes.RAST.CDS.385 or Psychrobacter_sp._S18_bc14__testmultiplegenomes.RAST.CDS.386) or Psychrobacter_sp._S18_bc14__testmultiplegenomes.RAST.CDS.2406.
- H2O + alaasp ⇌ L-Alanine + L-Aspartate in the cytosol. RXN0 6975c (EC 3.4.13.18), encoded by Psychrobacter_sp._S18_bc14__testmultiplegenomes.RAST.CDS.3016 or (Psychrobacter_sp._S18_bc14__testmultiplegenomes.RAST.CDS.385 or Psychrobacter_sp._S18_bc14__testmultiplegenomes.RAST.CDS.386) or Psychrobacter_sp._S18_bc14__testmultiplegenomes.RAST.CDS.2406.
- H2O + H+ + metala ⇌ L-Methionine + L-Alanine in the cytosol. methionyl aminopeptidase, encoded by Psychrobacter_sp._S18_bc14__testmultiplegenomes.RAST.CDS.3016 or (Psychrobacter_sp._S18_bc14__testmultiplegenomes.RAST.CDS.386 or Psychrobacter_sp._S18_bc14__testmultiplegenomes.RAST.CDS.385) or Psychrobacter_sp._S18_bc14__testmultiplegenomes.RAST.CDS.2406.
- H2O + alagln ⇌ L-Glutamine + L-Alanine in the cytosol. RXN0 6976c (EC 3.4.13.18), encoded by Psychrobacter_sp._S18_bc14__testmultiplegenomes.RAST.CDS.3016 or (Psychrobacter_sp._S18_bc14__testmultiplegenomes.RAST.CDS.386 or Psychrobacter_sp._S18_bc14__testmultiplegenomes.RAST.CDS.385) or Psychrobacter_sp._S18_bc14__testmultiplegenomes.RAST.CDS.2406.
- H2O + L-alanylglycine ⇌ L-Alanine + Glycine in the cytosol. RXN0 6977c (EC 3.4.13.18), encoded by Psychrobacter_sp._S18_bc14__testmultiplegenomes.RAST.CDS.3016 or (Psychrobacter_sp._S18_bc14__testmultiplegenomes.RAST.CDS.385 or Psychrobacter_sp._S18_bc14__testmultiplegenomes.RAST.CDS.386) or Psychrobacter_sp._S18_bc14__testmultiplegenomes.RAST.CDS.2406.
- H2O + L alaninylhistidine ⇌ L-Alanine + L-Histidine in the cytosol. RXN0 6978c (EC 3.4.13.18), encoded by Psychrobacter_sp._S18_bc14__testmultiplegenomes.RAST.CDS.3016 or (Psychrobacter_sp._S18_bc14__testmultiplegenomes.RAST.CDS.385 or Psychrobacter_sp._S18_bc14__testmultiplegenomes.RAST.CDS.386) or Psychrobacter_sp._S18_bc14__testmultiplegenomes.RAST.CDS.2406.
- H2O + L alaninylthreonine ⇌ L-Alanine + L-Threonine in the cytosol. methionyl aminopeptidase, encoded by Psychrobacter_sp._S18_bc14__testmultiplegenomes.RAST.CDS.3016 or (Psychrobacter_sp._S18_bc14__testmultiplegenomes.RAST.CDS.385 or Psychrobacter_sp._S18_bc14__testmultiplegenomes.RAST.CDS.386) or Psychrobacter_sp._S18_bc14__testmultiplegenomes.RAST.CDS.2406.
- H2O + L Glycinylmethionine ⇌ L-Methionine + Glycine in the cytosol. RXN0 6974c (EC 3.4.13.18), encoded by Psychrobacter_sp._S18_bc14__testmultiplegenomes.RAST.CDS.3016 or (Psychrobacter_sp._S18_bc14__testmultiplegenomes.RAST.CDS.385 or Psychrobacter_sp._S18_bc14__testmultiplegenomes.RAST.CDS.386) or Psychrobacter_sp._S18_bc14__testmultiplegenomes.RAST.CDS.2406.
- H2O + glyasp ⇌ L-Aspartate + Glycine in the cytosol. RXN0 6987c (EC 3.4.13.18), encoded by Psychrobacter_sp._S18_bc14__testmultiplegenomes.RAST.CDS.3016 or (Psychrobacter_sp._S18_bc14__testmultiplegenomes.RAST.CDS.385 or Psychrobacter_sp._S18_bc14__testmultiplegenomes.RAST.CDS.386) or Psychrobacter_sp._S18_bc14__testmultiplegenomes.RAST.CDS.2406.
- H2O + glyasn ⇌ L-Asparagine + Glycine in the cytosol. methionyl aminopeptidase, encoded by Psychrobacter_sp._S18_bc14__testmultiplegenomes.RAST.CDS.3016 or (Psychrobacter_sp._S18_bc14__testmultiplegenomes.RAST.CDS.386 or Psychrobacter_sp._S18_bc14__testmultiplegenomes.RAST.CDS.385) or Psychrobacter_sp._S18_bc14__testmultiplegenomes.RAST.CDS.2406.
- H2O + L glycinylglutamine ⇌ L-Glutamine + Glycine in the cytosol. RXN0 6983c (EC 3.4.13.18), encoded by Psychrobacter_sp._S18_bc14__testmultiplegenomes.RAST.CDS.3016 or (Psychrobacter_sp._S18_bc14__testmultiplegenomes.RAST.CDS.385 or Psychrobacter_sp._S18_bc14__testmultiplegenomes.RAST.CDS.386) or Psychrobacter_sp._S18_bc14__testmultiplegenomes.RAST.CDS.2406.
- H2O + glycys ⇌ Glycine + L-Cysteine in the cytosol. Gly Cys aminopeptidase (EC 3.4.11.2), encoded by Psychrobacter_sp._S18_bc14__testmultiplegenomes.RAST.CDS.3016 or (Psychrobacter_sp._S18_bc14__testmultiplegenomes.RAST.CDS.385 or Psychrobacter_sp._S18_bc14__testmultiplegenomes.RAST.CDS.386) or Psychrobacter_sp._S18_bc14__testmultiplegenomes.RAST.CDS.2406.
- H2O + Glycylleucine ⇌ Glycine + L-Leucine in the cytosol. Gly Leu aminopeptidase (EC 3.4.11.2), encoded by Psychrobacter_sp._S18_bc14__testmultiplegenomes.RAST.CDS.3016 or (Psychrobacter_sp._S18_bc14__testmultiplegenomes.RAST.CDS.386 or Psychrobacter_sp._S18_bc14__testmultiplegenomes.RAST.CDS.385) or Psychrobacter_sp._S18_bc14__testmultiplegenomes.RAST.CDS.2406.
- H2O + Glycylphenylalanine ⇌ Glycine + L-Phenylalanine in the cytosol. Gly Phe aminopeptidase (EC 3.4.11.2), encoded by Psychrobacter_sp._S18_bc14__testmultiplegenomes.RAST.CDS.3016 or (Psychrobacter_sp._S18_bc14__testmultiplegenomes.RAST.CDS.386 or Psychrobacter_sp._S18_bc14__testmultiplegenomes.RAST.CDS.385) or Psychrobacter_sp._S18_bc14__testmultiplegenomes.RAST.CDS.2406.
- H2O + glytyr ⇌ Glycine + L-Tyrosine in the cytosol. Gly Try aminopeptidase (EC 3.4.11.2), encoded by Psychrobacter_sp._S18_bc14__testmultiplegenomes.RAST.CDS.3016 or (Psychrobacter_sp._S18_bc14__testmultiplegenomes.RAST.CDS.385 or Psychrobacter_sp._S18_bc14__testmultiplegenomes.RAST.CDS.386) or Psychrobacter_sp._S18_bc14__testmultiplegenomes.RAST.CDS.2406.